Nucleotide excision repair - Candidatus Liberibacter asiaticus gxpsy
KEGG pathway laa03420
Organism: Candidatus Liberibacter asiaticus gxpsy (Prokaryotes > Bacteria > Alphaproteobacteria > Liberibacter)
Projected from a reference pathway through KEGG orthologs, so not all of it need apply to this organism.
Class: Genetic Information Processing > Replication and repair

Genes
- WSI_04065: transcription-repair coupling factor [K03723; EC 5.6.2.4]
- WSI_00245: excinuclease ABC subunit A [K03701]
- WSI_04300: excinuclease ABC subunit B [K03702]
- WSI_02965: excinuclease ABC subunit C [K03703]
- WSI_04090: DNA helicase II [K03657; EC 5.6.2.4]
- WSI_05240: NAD-dependent DNA ligase LigA [K01972; EC 6.5.1.2]
